One subsystem of AGORA2 Escherichia coli O91, a genome-scale metabolic model of Escherichia coli O91, version 2.01: 12 reactions and 7 genes.

1. Cytosine Deaminase, EC 3.5.4.1
   cytosine + Water + proton => Ammonium + uracil  (cytosol)
   Genes: I120_RS0110360

2. Pyrimidine-Nucleoside Phosphorylase (Uracil), EC 2.4.2.2, 2.4.2.3
   hydrogenphosphate + Uridine <=> alpha-D-Ribose 1-phosphate + uracil  (cytosol)
   Genes: I120_RS0118170

3. DUTP Diphosphatase, EC 3.6.1.-, 3.6.1.23, 3.6.1.9
   dUTP + Water => dUMP + proton + Diphosphate  (cytosol)
   Genes: I120_RS0113705

4. 5-Nucleotidase (dUMP), EC 3.1.3.5, 3.1.3.89
   dUMP + Water => Deoxyuridine + hydrogenphosphate  (cytosol)
   Genes: I120_RS0109635 or I120_RS0102775

5. 5-Methylcytosine aminohydrolase, EC 3.5.4.1
   5-Methylcytosine + Water + proton => Ammonium + Thymine  (cytosol)
   Genes: I120_RS0110360

6. Thymidine Phosphorylase, EC 2.4.2.2, 2.4.2.4
   hydrogenphosphate + Thymidine <=> 2-Deoxy-D-ribose 1-phosphate + Thymine  (cytosol)
   Genes: I120_RS0121340

7. 5-Nucleotidase (UMP), EC 3.1.3.5
   Water + UMP => hydrogenphosphate + Uridine  (cytosol)
   Genes: I120_RS0109635

8. 5-Nucleotidase (dCMP), EC 3.1.3.5, 3.1.3.89
   dCMP + Water => Deoxycytidine + hydrogenphosphate  (cytosol)
   Genes: I120_RS0109635

9. Deoxycytidine Deaminase, EC 3.5.4.5
   Deoxycytidine + Water + proton => Deoxyuridine + Ammonium  (cytosol)
   Genes: I120_RS0102090

10. 5-Nucleotidase (CMP), EC 3.1.3.5, 3.1.3.91
   CMP + Water => Cytidine + hydrogenphosphate  (cytosol)
   Genes: I120_RS0109635

11. Cytidine Deaminase, EC 3.5.4.5
   Cytidine + Water + proton => Ammonium + Uridine  (cytosol)
   Genes: I120_RS0102090

12. 5-Nucleotidase (dTMP), EC 3.1.3.35, 3.1.3.5, 3.1.3.89
   dTMP + Water => hydrogenphosphate + Thymidine  (cytosol)
   Genes: I120_RS0109635

Genes: I120_RS0110360, I120_RS0102090, I120_RS0113705, I120_RS0109635, I120_RS0102775, I120_RS0118170, I120_RS0121340

Subsystem: Pyrimidine catabolism